One subsystem of Path2Models BMID000000142026, a genome-scale metabolic model of Synechococcus sp. (strain WH8102): 12 reactions and 15 genes.
The model assigns no subsystems; reactions are grouped by the KEGG pathway of their KEGG reaction, so a group may be only a fragment of its pathway. Arrows are two-way because the pipeline did not curate directions.

1. 1-(5-phospho-D-ribosyl)-ATP:diphosphate phospho-alpha-D-ribosyl-transferase, EC 2.4.2.17
   ATP + 5-phosphoribosyl diphosphate ⇌ diphosphate(3-) + 1-(5-phospho-D-ribosyl)-ATP  (intracellular)
   Genes: SYNW1276 or SYNW1542

2. Phosphoribosyl-ATP pyrophosphohydrolase, EC 3.6.1.31
   H(+) + diphosphate(3-) + 1-(5-phosphoribosyl)-5'-AMP ⇌ 1-(5-phospho-D-ribosyl)-ATP + H2O  (intracellular)
   Genes: SYNW1505

3. 5-Amino-2-oxopentanoate:2-oxoglutarate aminotransferase, EC 2.6.1.9
   3-(imidazol-4-yl)-2-oxopropyl phosphate(2-) + L-glutamate ⇌ L-histidinol phosphate(1-) + 2-oxoglutarate  (intracellular)
   Genes: SYNW2318

4. D-erythro-1-(Imidazol-4-yl)glycerol 3-phosphate hydro-lyase, EC 4.2.1.19
   3-(imidazol-4-yl)-2-oxopropyl phosphate(2-) + H2O ⇌ D-erythro-1-(imidazol-4-yl)glycerol 3-phosphate(2-)  (intracellular)
   Genes: SYNW0226

5. R04558, EC 2.4.2.-, 4.1.3.-
   H(+) + D-erythro-1-(imidazol-4-yl)glycerol 3-phosphate(2-) + 5-amino-1-(5-phospho-D-ribosyl)imidazole-4-carboxamide(2-) + L-glutamate ⇌ 5-[(5-phospho-1-deoxy-D-ribulos-1-ylimino)methylamino]-1-(5-phospho-D-ribosyl)imidazole-4-carboxamide + L-glutamine zwitterion  (intracellular)
   Genes: SYNW0436 or SYNW1675 or SYNW0435 or SYNW0723

6. N-(5'-Phospho-D-ribosylformimino)-5-amino-1- (5''-phospho-D-ribosyl)-4-imidazolecarboxamide ketol-isomerase, EC 5.3.1.16
   1-(5-phospho-D-ribosyl)-5-[(5-phospho-D-ribosylamino)methylideneamino]imidazole-4-carboxamide(4-) ⇌ 5-[(5-phospho-1-deoxy-D-ribulos-1-ylimino)methylamino]-1-(5-phospho-D-ribosyl)imidazole-4-carboxamide  (intracellular)
   Genes: SYNW0773

7. 1-(5-phospho-D-ribosyl)-AMP 1,6-hydrolase, EC 3.5.4.19
   1-(5-phospho-D-ribosyl)-5-[(5-phospho-D-ribosylamino)methylideneamino]imidazole-4-carboxamide(4-) ⇌ 1-(5-phosphoribosyl)-5'-AMP + H2O  (intracellular)
   Genes: SYNW1505

8. N-Formyl-L-aspartate amidohydrolase, EC 3.5.1.15, 3.5.1.8
   H2O + N-formyl-L-aspartate(2-) ⇌ formate + L-aspartate(1-)  (intracellular)
   Genes: SYNW1922

9. S-adenosyl-L-methionine:L-histidine N-methyltransferase, EC 2.1.1.-
   H(+) + S-adenosyl-L-homocysteine + N(pros)-methyl-L-histidine ⇌ L-histidine zwitterion + S-adenosyl-L-methionine  (intracellular)
   Genes: SYNW1228 or SYNW1749

10. L-histidinal:NAD+ oxidoreductase, EC 1.1.1.23
   H2O + L-histidinal + NAD(+) ⇌ 2 H(+) + NADH(2-) + L-histidine zwitterion  (intracellular)
   Genes: SYNW0610

11. Imidazole acetaldehyde:NAD+ oxidoreductase, EC 1.2.1.3
   2 H(+) + NADH(2-) + imidazole-4-acetate ⇌ imidazole-4-acetaldehyde + H2O + NAD(+)  (intracellular)
   Genes: SYNW1956

12. L-Histidinol:NAD+ oxidoreductase, EC 1.1.1.23
   H(+) + NADH(2-) + L-histidinal ⇌ L-histidinol(1+) + NAD(+)  (intracellular)
   Genes: SYNW0610

Subsystem: Histidine metabolism